One subsystem of iYali_411 (rhto-GEM), a genome-scale metabolic model of Yarrowia lipolytica: 4 reactions and 4 genes.

reaction | equation | compartment | EC | gene rule | PMID
glutamate dehydrogenase (NAD) | H2O + L-glutamate + NAD → 2-oxoglutarate + ammonium + H+ + NADH | cytoplasm | 1.4.1.2 | YALI0E09603g | 14554197
glutamate dehydrogenase (NADP) | 2-oxoglutarate + ammonium + H+ + NADPH → H2O + L-glutamate + NADP(+) | cytoplasm | 1.4.1.4 | YALI0F17820g | -
glutamine synthetase | ammonium + ATP + L-glutamate → ADP + H+ + L-glutamine + phosphate | cytoplasm | 6.3.1.2 | YALI0F00506g | 9611819
glutamate synthase (NADH2) | 2-oxoglutarate + H+ + L-glutamine + NADH → 2 L-glutamate + NAD | cytoplasm | 1.4.1.14 | YALI0B19998g | 9657994

Genes: YALI0E09603g, YALI0F17820g, YALI0B19998g, YALI0F00506g

Subsystem: Nitrogen metabolism